Lipoic acid metabolism in Agrobacterium radiobacter (strain K84 / ATCC BAA-868)
Subsystem of Path2Models BMID000000141141, a genome-scale metabolic model of Agrobacterium radiobacter (strain K84 / ATCC BAA-868). It holds 4 reactions and 2 genes.
The model assigns no subsystems; reactions are grouped by the KEGG pathway of their KEGG reaction, so a group may be only a fragment of its pathway. Arrows are two-way because the pipeline did not curate directions.

1. protein N6-(octanoyl)lysine:sulfur sulfurtransferase, EC 2.8.1.8
   2 5'-deoxyadenosine + 2 L-methionine zwitterion + a [lipoyl-carrier protein] N6-lipoyl-L-lysine <=> 2 S-adenosyl-L-methionine + Protein N6-(octanoyl)lysine + 2 a sulfur acceptor  (intracellular)
   Genes: Arad_2255
   KEGG R07767

2. octanoyl-[acp]:protein N6-octanoyltransferase, EC 2.3.1.181
   apoprotein + octanoyl-[acyl-carrier protein] <=> Protein N6-(octanoyl)lysine + holo-[acyl-carrier protein]  (intracellular)
   Genes: Arad_2505
   KEGG R07766

3. lipoyl-[acp]:protein N6-lipoyltransferase, EC 2.3.1.181
   holo-[acyl-carrier protein] + a [lipoyl-carrier protein] N6-lipoyl-L-lysine <=> Lipoyl-[acp] + apoprotein  (intracellular)
   Genes: Arad_2505
   KEGG R07769

4. octanoyl-[acp]:sulfur sulfurtransferase, EC 2.8.1.8
   2 5'-deoxyadenosine + 2 L-methionine zwitterion + Lipoyl-[acp] <=> 2 S-adenosyl-L-methionine + 2 a sulfur acceptor + octanoyl-[acyl-carrier protein]  (intracellular)
   Genes: Arad_2255
   KEGG R07768